KBase model GCF_001548055.1: Citric Acid Cycle
Organism: Sulfurospirillum cavolei
3 reactions and 4 genes.
The model file names no subsystems; reactions are grouped by the subsystem or pathway that their identifiers have in BiGG, VMH, KEGG or MetaCyc, so a group may be only a fragment of its pathway.

1. fumarate reductase, EC 1.3.99.1
   Fumarate + 2-Demethylmenaquinol 8 <-> Succinate + 2-Demethylmenaquinone 8  (cytosol)
   Genes: (UCH003_RS11380 and UCH003_RS07480) or (UCH003_RS11380 and UCH003_RS07480 and UCH003_RS11375)

2. fumarate reductase, EC 1.3.99.1
   Fumarate + Menaquinol 8 <-> Succinate + Menaquinone 8  (cytosol)
   Genes: (UCH003_RS11380 and UCH003_RS07480) or (UCH003_RS07480 and UCH003_RS11380 and UCH003_RS11375)

3. Malate dehydrogenase (menaquinone 8 as acceptor), EC 1.1.99.16
   L-Malate + Menaquinone 8 -> Oxaloacetate + Menaquinol 8  (cytosol)
   Genes: UCH003_RS10870

Genes: UCH003_RS11380, UCH003_RS07480, UCH003_RS11375, UCH003_RS10870